Pathway: Biosynthesis of amino acids - Vibrio neptunius
KEGG pathway vnp01230
Organism: Vibrio neptunius (Prokaryotes > Bacteria > other Gammaproteobacteria > Vibrio)
Projected from a reference pathway through KEGG orthologs, so not all of it need apply to this organism.
Only part of this genome's gene assignments is listed here.
Class: Pathway map

## Valine/isoleucine biosynthesis, pyruvate => valine / 2-oxobutanoate => isoleucine (module M00019, complete in this genome)
1) Pyruvate => (S)-2-Acetolactate. (S)-2-Acetolactate + CO2 <=> 2 Pyruvate (R00226, EC 2.2.1.6). Catalysed by acetolactate synthase I/II/III large subunit: ilvG (KW548_01865), KW548_16095; acetolactate synthase I/III small subunit: ilvN (KW548_16090); acetolactate synthase II small subunit: ilvM (KW548_01870).
2) (S)-2-Acetolactate <=> 3-Hydroxy-3-methyl-2-oxobutanoic acid (R05071, EC 1.1.1.86). Catalysed by ketol-acid reductoisomerase: ilvC (KW548_02390).
3) 3-Hydroxy-3-methyl-2-oxobutanoic acid => (R)-2,3-Dihydroxy-3-methylbutanoate. (R)-2,3-Dihydroxy-3-methylbutanoate + NADP+ <=> 3-Hydroxy-3-methyl-2-oxobutanoic acid + NADPH + H+ (R04440, EC 1.1.1.86). Catalysed by ketol-acid reductoisomerase: ilvC.
* Alternative to steps 2-3: (S)-2-Acetolactate => (R)-2,3-Dihydroxy-3-methylbutanoate. (R)-2,3-Dihydroxy-3-methylbutanoate + NADP+ <=> (S)-2-Acetolactate + NADPH + H+ (R04439, EC 1.1.1.86). Catalysed by ketol-acid reductoisomerase: ilvC.
4) (R)-2,3-Dihydroxy-3-methylbutanoate => 3-Methyl-2-oxobutanoic acid. (R)-2,3-Dihydroxy-3-methylbutanoate <=> 3-Methyl-2-oxobutanoic acid + H2O (R04441, EC 4.2.1.9). Catalysed by dihydroxy-acid dehydratase: ilvD (KW548_01880).
5) 3-Methyl-2-oxobutanoic acid <=> L-Valine. L-Valine + 2-Oxoglutarate <=> 3-Methyl-2-oxobutanoic acid + L-Glutamate (R01214, EC 2.6.1.42). Catalysed by branched-chain amino acid aminotransferase: ilvE (KW548_01875).
6) New starting compound: 2-Oxobutanoate => (S)-2-Aceto-2-hydroxybutanoate. Pyruvate + 2-Oxobutanoate <=> (S)-2-Aceto-2-hydroxybutanoate + CO2 (R08648, EC 2.2.1.6). Catalysed by acetolactate synthase I/II/III large subunit: ilvG, KW548_16095; acetolactate synthase I/III small subunit: ilvN; acetolactate synthase II small subunit: ilvM.
7) (S)-2-Aceto-2-hydroxybutanoate <=> (R)-3-Hydroxy-3-methyl-2-oxopentanoate (R05069, EC 1.1.1.86). Catalysed by ketol-acid reductoisomerase: ilvC.
8) (R)-3-Hydroxy-3-methyl-2-oxopentanoate => (R)-2,3-Dihydroxy-3-methylpentanoate. (R)-2,3-Dihydroxy-3-methylpentanoate + NADP+ <=> (R)-3-Hydroxy-3-methyl-2-oxopentanoate + NADPH + H+ (R05068, EC 1.1.1.86). Catalysed by ketol-acid reductoisomerase: ilvC.
9) (R)-2,3-Dihydroxy-3-methylpentanoate => (S)-3-Methyl-2-oxopentanoic acid. (R)-2,3-Dihydroxy-3-methylpentanoate <=> (S)-3-Methyl-2-oxopentanoic acid + H2O (R05070, EC 4.2.1.9). Catalysed by dihydroxy-acid dehydratase: ilvD.
10) (S)-3-Methyl-2-oxopentanoic acid <=> L-Isoleucine. L-Isoleucine + 2-Oxoglutarate <=> (S)-3-Methyl-2-oxopentanoic acid + L-Glutamate (R02199, EC 2.6.1.42). Catalysed by branched-chain amino acid aminotransferase: ilvE.

## Lysine biosynthesis, succinyl-DAP pathway, aspartate => lysine (module M00016, complete in this genome)
1) L-Aspartate => 4-Phospho-L-aspartate. ATP + L-Aspartate <=> ADP + 4-Phospho-L-aspartate (R00480, EC 2.7.2.4). Catalysed by aspartate kinase: lysC (KW548_00300), KW548_16300; bifunctional aspartokinase / homoserine dehydrogenase 1: thrA (KW548_15840).
2) 4-Phospho-L-aspartate => L-Aspartate 4-semialdehyde. L-Aspartate 4-semialdehyde + Orthophosphate + NADP+ <=> 4-Phospho-L-aspartate + NADPH + H+ (R02291, EC 1.2.1.11). Catalysed by aspartate-semialdehyde dehydrogenase: asd (KW548_07205), KW548_14280.
3) L-Aspartate 4-semialdehyde => (2S,4S)-4-Hydroxy-2,3,4,5-tetrahydrodipicolinate. L-Aspartate 4-semialdehyde + Pyruvate <=> (2S,4S)-4-Hydroxy-2,3,4,5-tetrahydrodipicolinate + H2O (R10147, EC 4.3.3.7). Catalysed by 4-hydroxy-tetrahydrodipicolinate synthase: dapA (KW548_06485).
4) (2S,4S)-4-Hydroxy-2,3,4,5-tetrahydrodipicolinate => 2,3,4,5-Tetrahydrodipicolinate. 2,3,4,5-Tetrahydrodipicolinate + NAD+ + H2O <=> (2S,4S)-4-Hydroxy-2,3,4,5-tetrahydrodipicolinate + NADH + H+ (R04198, EC 1.17.1.8). Catalysed by 4-hydroxy-tetrahydrodipicolinate reductase: dapB (KW548_05030). Alternatively: 2,3,4,5-Tetrahydrodipicolinate + NADP+ + H2O <=> (2S,4S)-4-Hydroxy-2,3,4,5-tetrahydrodipicolinate + NADPH + H+ (R04199, EC 1.17.1.8). Catalysed by 4-hydroxy-tetrahydrodipicolinate reductase: dapB.
5) 2,3,4,5-Tetrahydrodipicolinate => N-Succinyl-2-L-amino-6-oxoheptanedioate. Succinyl-CoA + 2,3,4,5-Tetrahydrodipicolinate + H2O <=> CoA + N-Succinyl-2-L-amino-6-oxoheptanedioate (R04365, EC 2.3.1.117). Catalysed by 2,3,4,5-tetrahydropyridine-2,6-dicarboxylate N-succinyltransferase: dapD (KW548_15350).
6) N-Succinyl-2-L-amino-6-oxoheptanedioate => N-Succinyl-LL-2,6-diaminoheptanedioate. N-Succinyl-LL-2,6-diaminoheptanedioate + 2-Oxoglutarate <=> N-Succinyl-2-L-amino-6-oxoheptanedioate + L-Glutamate (R04475, EC 2.6.1.17). Catalysed by acetylornithine/N-succinyldiaminopimelate aminotransferase: KW548_03370; N-succinyldiaminopimelate aminotransferase: KW548_21375.
7) N-Succinyl-LL-2,6-diaminoheptanedioate => LL-2,6-Diaminoheptanedioate. N-Succinyl-LL-2,6-diaminoheptanedioate + H2O <=> Succinate + LL-2,6-Diaminoheptanedioate (R02734, EC 3.5.1.18). Catalysed by succinyl-diaminopimelate desuccinylase: dapE (KW548_14505).
8) LL-2,6-Diaminoheptanedioate <=> meso-2,6-Diaminoheptanedioate (R02735, EC 5.1.1.7). Catalysed by diaminopimelate epimerase: dapF (KW548_02710).
9) meso-2,6-Diaminoheptanedioate => L-Lysine. meso-2,6-Diaminoheptanedioate <=> L-Lysine + CO2 (R00451, EC 4.1.1.20). Catalysed by diaminopimelate decarboxylase: lysA (KW548_02705).

## Methionine biosynthesis, aspartate => homoserine => methionine (module M00017, complete in this genome)
1) L-Aspartate => 4-Phospho-L-aspartate. Reaction R00480 (lysC, KW548_16300, thrA), as in step 1 of module M00016.
2) 4-Phospho-L-aspartate => L-Aspartate 4-semialdehyde. Reaction R02291 (asd, KW548_14280), as in step 2 of module M00016.
3) L-Aspartate 4-semialdehyde => L-Homoserine. L-Homoserine + NAD+ <=> L-Aspartate 4-semialdehyde + NADH + H+ (R01773, EC 1.1.1.3). Catalysed by bifunctional aspartokinase / homoserine dehydrogenase 1: thrA. Alternatively: L-Homoserine + NADP+ <=> L-Aspartate 4-semialdehyde + NADPH + H+ (R01775, EC 1.1.1.3). Catalysed by bifunctional aspartokinase / homoserine dehydrogenase 1: thrA.
4) L-Homoserine => O-Succinyl-L-homoserine. Succinyl-CoA + L-Homoserine <=> CoA + O-Succinyl-L-homoserine (R01777, EC 2.3.1.46). Catalysed by homoserine O-succinyltransferase/O-acetyltransferase: metA (KW548_11060).
5) O-Succinyl-L-homoserine => L-Cystathionine. O-Succinyl-L-homoserine + L-Cysteine <=> L-Cystathionine + Succinate (R03260, EC 2.5.1.48). Catalysed by cystathionine gamma-synthase: KW548_00990.
6) From the product of step 3: L-Homoserine => O-Phospho-L-homoserine. ATP + L-Homoserine <=> ADP + O-Phospho-L-homoserine (R01771, EC 2.7.1.39). Catalysed by homoserine kinase: thrB (KW548_15835).
7) O-Phospho-L-homoserine => L-Cystathionine. Reaction R13363.
8) L-Cystathionine => L-Homocysteine. L-Cystathionine + H2O <=> L-Homocysteine + Ammonia + Pyruvate (R01286, EC 4.4.1.13). Catalysed by cysteine-S-conjugate beta-lyase: KW548_08490.
9) L-Homocysteine => L-Methionine. 5-Methyltetrahydropteroyltri-L-glutamate + L-Homocysteine <=> Tetrahydropteroyltri-L-glutamate + L-Methionine (R04405, EC 2.1.1.14). Catalysed by 5-methyltetrahydropteroyltriglutamate--homocysteine methyltransferase: metE (KW548_12615), KW548_19880.

## Tryptophan biosynthesis, chorismate => tryptophan (module M00023, complete in this genome)
1) Chorismate => Anthranilate. Chorismate + Ammonia <=> Anthranilate + Pyruvate + H2O (R00985, EC 4.1.3.27). Catalysed by anthranilate synthase component I: KW548_12460; anthranilate synthase component II: KW548_12465. Alternatively: Chorismate + L-Glutamine <=> Anthranilate + Pyruvate + L-Glutamate (R00986, EC 4.1.3.27). Catalysed by anthranilate synthase component I: KW548_12460; anthranilate synthase component II: KW548_12465.
2) Anthranilate => N-(5-Phospho-D-ribosyl)anthranilate. N-(5-Phospho-D-ribosyl)anthranilate + Diphosphate <=> Anthranilate + 5-Phospho-alpha-D-ribose 1-diphosphate (R01073, EC 2.4.2.18). Catalysed by anthranilate phosphoribosyltransferase: trpD (KW548_12470).
3) N-(5-Phospho-D-ribosyl)anthranilate <=> 1-(2-Carboxyphenylamino)-1-deoxy-D-ribulose 5-phosphate (R03509, EC 5.3.1.24). Catalysed by indole-3-glycerol phosphate synthase / phosphoribosylanthranilate isomerase: trpCF (KW548_12475).
4) 1-(2-Carboxyphenylamino)-1-deoxy-D-ribulose 5-phosphate => Indoleglycerol phosphate. 1-(2-Carboxyphenylamino)-1-deoxy-D-ribulose 5-phosphate <=> Indoleglycerol phosphate + CO2 + H2O (R03508, EC 4.1.1.48). Catalysed by indole-3-glycerol phosphate synthase / phosphoribosylanthranilate isomerase: trpCF.
5) Indoleglycerol phosphate => L-Tryptophan. L-Serine + Indoleglycerol phosphate <=> L-Tryptophan + D-Glyceraldehyde 3-phosphate + H2O (R02722, EC 4.2.1.20). Catalysed by tryptophan synthase alpha chain: trpA (KW548_12485); tryptophan synthase beta chain: trpB (KW548_12480).

## Glycolysis, core module involving three-carbon compounds (module M00002, complete in this genome)
1) Glycerone phosphate <=> D-Glyceraldehyde 3-phosphate. D-Glyceraldehyde 3-phosphate <=> Glycerone phosphate (R01015, EC 5.3.1.1). Catalysed by triosephosphate isomerase (TIM): tpiA (KW548_03195).
2) D-Glyceraldehyde 3-phosphate <=> 3-Phospho-D-glyceroyl phosphate. D-Glyceraldehyde 3-phosphate + Orthophosphate + NAD+ <=> 3-Phospho-D-glyceroyl phosphate + NADH + H+ (R01061, EC 1.2.1.12). Catalysed by glyceraldehyde 3-phosphate dehydrogenase (phosphorylating): gap (KW548_07340).
3) 3-Phospho-D-glyceroyl phosphate <=> 3-Phospho-D-glycerate. ATP + 3-Phospho-D-glycerate <=> ADP + 3-Phospho-D-glyceroyl phosphate (R01512, EC 2.7.2.3). Catalysed by phosphoglycerate kinase: KW548_04050.
4) 3-Phospho-D-glycerate <=> 2-Phospho-D-glycerate. 2-Phospho-D-glycerate <=> 3-Phospho-D-glycerate (R01518, EC 5.4.2.12). Catalysed by 2,3-bisphosphoglycerate-independent phosphoglycerate mutase: gpmM (KW548_00645).
5) 2-Phospho-D-glycerate <=> Phosphoenolpyruvate. 2-Phospho-D-glycerate <=> Phosphoenolpyruvate + H2O (R00658, EC 4.2.1.11). Catalysed by enolase 1/2/3: eno (KW548_15930).
6) Phosphoenolpyruvate => Pyruvate. ATP + Pyruvate <=> ADP + Phosphoenolpyruvate (R00200, EC 2.7.1.40). Catalysed by pyruvate kinase: pykF (KW548_04090).

## Ornithine biosynthesis, glutamate => ornithine (module M00028, complete in this genome)
1) L-Glutamate => N-Acetyl-L-glutamate. Acetyl-CoA + L-Glutamate <=> CoA + N-Acetyl-L-glutamate (R00259, EC 2.3.1.1). Catalysed by amino-acid N-acetyltransferase: argA (KW548_15100).
2) N-Acetyl-L-glutamate => N-Acetyl-L-glutamate 5-phosphate. ATP + N-Acetyl-L-glutamate <=> ADP + N-Acetyl-L-glutamate 5-phosphate (R02649, EC 2.7.2.8). Catalysed by acetylglutamate kinase: argB (KW548_03025).
3) N-Acetyl-L-glutamate 5-phosphate => N-Acetyl-L-glutamate 5-semialdehyde. N-Acetyl-L-glutamate 5-semialdehyde + Orthophosphate + NADP+ <=> N-Acetyl-L-glutamate 5-phosphate + NADPH + H+ (R03443, EC 1.2.1.38). Catalysed by N-acetyl-gamma-glutamyl-phosphate reductase: argC (KW548_03020).
4) N-Acetyl-L-glutamate 5-semialdehyde => N-Acetylornithine. N-Acetylornithine + 2-Oxoglutarate <=> N-Acetyl-L-glutamate 5-semialdehyde + L-Glutamate (R02283, EC 2.6.1.11). Catalysed by acetylornithine/N-succinyldiaminopimelate aminotransferase: KW548_03370.
5) N-Acetylornithine => L-Ornithine. N-Acetylornithine + H2O <=> Acetate + L-Ornithine (R00669, EC 3.5.1.16). Catalysed by acetylornithine deacetylase: argE (KW548_03015).

## Pentose phosphate pathway, non-oxidative phase, fructose-6P => ribose-5P (module M00007, complete in this genome)
1) D-Fructose 6-phosphate + D-Glyceraldehyde 3-phosphate <=> D-Erythrose 4-phosphate + D-Xylulose 5-phosphate (R01067, EC 2.2.1.1). Catalysed by transketolase: tkt (KW548_04040), tkt (KW548_24580).
2) D-Erythrose 4-phosphate + D-Fructose 6-phosphate <=> Sedoheptulose 7-phosphate + D-Glyceraldehyde 3-phosphate. Sedoheptulose 7-phosphate + D-Glyceraldehyde 3-phosphate <=> D-Erythrose 4-phosphate + D-Fructose 6-phosphate (R08575, EC 2.2.1.2). Catalysed by transaldolase: tal (KW548_24575).
3) Sedoheptulose 7-phosphate + D-Glyceraldehyde 3-phosphate <=> D-Ribose 5-phosphate + D-Xylulose 5-phosphate (R01641, EC 2.2.1.1). Catalysed by transketolase: tkt.
4) D-Xylulose 5-phosphate <=> D-Ribulose 5-phosphate. D-Ribulose 5-phosphate <=> D-Xylulose 5-phosphate (R01529, EC 5.1.3.1). Catalysed by ribulose-phosphate 3-epimerase: rpe (KW548_03115).
5) D-Ribulose 5-phosphate <=> D-Ribose 5-phosphate. D-Ribose 5-phosphate <=> D-Ribulose 5-phosphate (R01056, EC 5.3.1.6). Catalysed by ribose 5-phosphate isomerase A: rpiA (KW548_16070).

## Serine biosynthesis, glycerate-3P => serine (module M00020, complete in this genome)
1) 3-Phospho-D-glycerate <=> 3-Phosphonooxypyruvate. 3-Phospho-D-glycerate + NAD+ <=> 3-Phosphonooxypyruvate + NADH + H+ (R01513, EC 1.1.1.95). Catalysed by D-3-phosphoglycerate dehydrogenase / 2-oxoglutarate reductase: serA (KW548_16075), KW548_18225.
2) 3-Phosphonooxypyruvate <=> O-Phospho-L-serine. O-Phospho-L-serine + 2-Oxoglutarate <=> 3-Phosphonooxypyruvate + L-Glutamate (R04173, EC 2.6.1.52). Catalysed by phosphoserine aminotransferase: serC (KW548_12650).
3) O-Phospho-L-serine => L-Serine. O-Phospho-L-serine + H2O <=> L-Serine + Orthophosphate (R00582, EC 3.1.3.3). Catalysed by phosphoserine phosphatase: serB (KW548_05130).

## Phenylalanine biosynthesis, chorismate => phenylpyruvate => phenylalanine (module M00024, complete in this genome)
1) Chorismate <=> Prephenate (R01715, EC 5.4.99.5). Catalysed by chorismate mutase / prephenate dehydratase: pheA (KW548_15560); chorismate mutase / prephenate dehydrogenase: tyrA (KW548_15605).
2) Prephenate => Phenylpyruvate. Prephenate <=> Phenylpyruvate + H2O + CO2 (R01373, EC 4.2.1.51). Catalysed by chorismate mutase / prephenate dehydratase: pheA.
3) Phenylpyruvate => L-Phenylalanine. L-Phenylalanine + 2-Oxoglutarate <=> Phenylpyruvate + L-Glutamate (R00694, EC 2.6.1.1, 2.6.1.57, 2.6.1.9). Catalysed by aspartate aminotransferase: KW548_23860; histidinol-phosphate aminotransferase: hisC (KW548_08355), hisC (KW548_21855); aromatic-amino-acid transaminase: KW548_12340.

## Tyrosine biosynthesis, chorismate => HPP => tyrosine (module M00025, complete in this genome)
1) Chorismate => Prephenate. Reaction R01715 (pheA, tyrA), as in step 1 of module M00024.
2) Prephenate => 3-(4-Hydroxyphenyl)pyruvate. Prephenate + NAD+ <=> 3-(4-Hydroxyphenyl)pyruvate + CO2 + NADH + H+ (R01728, EC 1.3.1.12). Catalysed by chorismate mutase / prephenate dehydrogenase: tyrA.
3) 3-(4-Hydroxyphenyl)pyruvate => L-Tyrosine. L-Tyrosine + 2-Oxoglutarate <=> 3-(4-Hydroxyphenyl)pyruvate + L-Glutamate (R00734, EC 2.6.1.1, 2.6.1.57, 2.6.1.9). Catalysed by aspartate aminotransferase: KW548_23860; histidinol-phosphate aminotransferase: hisC; aromatic-amino-acid transaminase: KW548_12340.

## Citrate cycle, first carbon oxidation, oxaloacetate => 2-oxoglutarate (module M00010, complete in this genome)
1) Oxaloacetate + Acetyl-CoA => Citrate. Citrate + CoA <=> Acetyl-CoA + H2O + Oxaloacetate (R00351, EC 2.3.3.1). Catalysed by citrate synthase: KW548_14680.
2) Citrate => Isocitrate. Citrate <=> cis-Aconitate + H2O (R01325, EC 4.2.1.3). Catalysed by aconitate hydratase 2 / 2-methylisocitrate dehydratase: acnB (KW548_04495). Then: Isocitrate <=> cis-Aconitate + H2O (R01900, EC 4.2.1.3). Catalysed by aconitate hydratase 2 / 2-methylisocitrate dehydratase: acnB. Alternatively: Citrate <=> Isocitrate (R01324, EC 4.2.1.3). Catalysed by aconitate hydratase 2 / 2-methylisocitrate dehydratase: acnB.
3) Isocitrate => 2-Oxoglutarate. Isocitrate + NADP+ <=> Oxalosuccinate + NADPH + H+ (R01899, EC 1.1.1.42). Catalysed by isocitrate dehydrogenase: KW548_07535. Then: Oxalosuccinate <=> 2-Oxoglutarate + CO2 (R00268, EC 1.1.1.42). Catalysed by isocitrate dehydrogenase: KW548_07535. Alternatively: Isocitrate + NADP+ <=> 2-Oxoglutarate + CO2 + NADPH + H+ (R00267, EC 1.1.1.42). Catalysed by isocitrate dehydrogenase: KW548_07535.

## Proline biosynthesis, glutamate => proline (module M00015, complete in this genome)
1) L-Glutamate => L-Glutamyl 5-phosphate. ATP + L-Glutamate <=> ADP + L-Glutamyl 5-phosphate (R00239, EC 2.7.2.11). Catalysed by glutamate 5-kinase: proB (KW548_05320).
2) L-Glutamyl 5-phosphate => L-Glutamate 5-semialdehyde. L-Glutamate 5-semialdehyde + Orthophosphate + NADP+ <=> L-Glutamyl 5-phosphate + NADPH + H+ (R03313, EC 1.2.1.41). Catalysed by glutamate-5-semialdehyde dehydrogenase: KW548_05325.
3) L-Glutamate 5-semialdehyde => (S)-1-Pyrroline-5-carboxylate. L-Glutamate 5-semialdehyde <=> (S)-1-Pyrroline-5-carboxylate + H2O (R03314). Non-enzymatic.
4) (S)-1-Pyrroline-5-carboxylate => L-Proline. L-Proline + NADP+ <=> (S)-1-Pyrroline-5-carboxylate + NADPH + H+ (R01251, EC 1.5.1.2). Catalysed by pyrroline-5-carboxylate reductase: proC (KW548_03980).

## Cysteine biosynthesis, serine => cysteine (module M00021, complete in this genome)
1) L-Serine => O-Acetyl-L-serine. L-Serine + Acetyl-CoA <=> O-Acetyl-L-serine + CoA (R00586, EC 2.3.1.30). Catalysed by serine O-acetyltransferase: cysE (KW548_00865), KW548_18890.
2) O-Acetyl-L-serine + Hydrogen sulfide => L-Cysteine. O-Acetyl-L-serine + Hydrogen sulfide <=> L-Cysteine + Acetate (R00897, EC 2.5.1.47). Catalysed by cysteine synthase: cysK (KW548_05765), cysK (KW548_11735).

## Histidine biosynthesis, PRPP => histidine (module M00026, partly present)
1) 5-Phospho-alpha-D-ribose 1-diphosphate => 1-(5-Phospho-D-ribosyl)-ATP. Reaction R01071.
2) 1-(5-Phospho-D-ribosyl)-ATP => Phosphoribosyl-AMP. 1-(5-Phospho-D-ribosyl)-ATP + H2O <=> Phosphoribosyl-AMP + Diphosphate (R04035, EC 3.6.1.31). Catalysed by phosphoribosyl-AMP cyclohydrolase / phosphoribosyl-ATP pyrophosphohydrolase: KW548_08380.
3) Phosphoribosyl-AMP => 5-(5-Phospho-D-ribosylaminoformimino)-1-(5-phosphoribosyl)-imidazole-4-carboxamide. Phosphoribosyl-AMP + H2O <=> 5-(5-Phospho-D-ribosylaminoformimino)-1-(5-phosphoribosyl)-imidazole-4-carboxamide (R04037, EC 3.5.4.19). Catalysed by phosphoribosyl-AMP cyclohydrolase / phosphoribosyl-ATP pyrophosphohydrolase: KW548_08380.
4) 5-(5-Phospho-D-ribosylaminoformimino)-1-(5-phosphoribosyl)-imidazole-4-carboxamide <=> N-(5'-Phospho-D-1'-ribulosylformimino)-5-amino-1-(5''-phospho-D-ribosyl)-4-imidazolecarboxamide (R04640, EC 5.3.1.16). Catalysed by phosphoribosylformimino-5-aminoimidazole carboxamide ribotide isomerase: hisA (KW548_08370).
5) N-(5'-Phospho-D-1'-ribulosylformimino)-5-amino-1-(5''-phospho-D-ribosyl)-4-imidazolecarboxamide => D-erythro-1-(Imidazol-4-yl)glycerol 3-phosphate. N-(5'-Phospho-D-1'-ribulosylformimino)-5-amino-1-(5''-phospho-D-ribosyl)-4-imidazolecarboxamide + L-Glutamine <=> D-erythro-1-(Imidazol-4-yl)glycerol 3-phosphate + 1-(5'-Phosphoribosyl)-5-amino-4-imidazolecarboxamide + L-Glutamate (R04558, EC 4.3.2.10). Catalysed by imidazole glycerol-phosphate synthase subunit HisF: hisF (KW548_08375); imidazole glycerol-phosphate synthase subunit HisH: hisH (KW548_08365).
6) D-erythro-1-(Imidazol-4-yl)glycerol 3-phosphate => 3-(Imidazol-4-yl)-2-oxopropyl phosphate. D-erythro-1-(Imidazol-4-yl)glycerol 3-phosphate <=> 3-(Imidazol-4-yl)-2-oxopropyl phosphate + H2O (R03457, EC 4.2.1.19). Catalysed by imidazoleglycerol-phosphate dehydratase / histidinol-phosphatase: hisB (KW548_08360).
7) 3-(Imidazol-4-yl)-2-oxopropyl phosphate => L-Histidinol phosphate. L-Histidinol phosphate + 2-Oxoglutarate <=> 3-(Imidazol-4-yl)-2-oxopropyl phosphate + L-Glutamate (R03243, EC 2.6.1.9). Catalysed by histidinol-phosphate aminotransferase: hisC.
8) L-Histidinol phosphate => L-Histidinol. L-Histidinol phosphate + H2O <=> L-Histidinol + Orthophosphate (R03013, EC 3.1.3.15). Catalysed by imidazoleglycerol-phosphate dehydratase / histidinol-phosphatase: hisB.
9) L-Histidinol => L-Histidinal. L-Histidinol + NAD+ <=> L-Histidinal + NADH + H+ (R03012, EC 1.1.1.23). Catalysed by histidinol dehydrogenase: hisD (KW548_08350).
10) L-Histidinal => L-Histidine. L-Histidinal + H2O + NAD+ <=> L-Histidine + NADH + H+ (R01163, EC 1.1.1.23). Catalysed by histidinol dehydrogenase: hisD.

## Shikimate pathway, phosphoenolpyruvate + erythrose-4P => chorismate (module M00022, partly present)
1) Phosphoenolpyruvate + D-Erythrose 4-phosphate => 2-Dehydro-3-deoxy-D-arabino-heptonate 7-phosphate. Phosphoenolpyruvate + D-Erythrose 4-phosphate + H2O <=> 2-Dehydro-3-deoxy-D-arabino-heptonate 7-phosphate + Orthophosphate (R01826, EC 2.5.1.54). Catalysed by 3-deoxy-7-phosphoheptulonate synthase: KW548_10770, KW548_15610, aroG (KW548_18960).
2) 2-Dehydro-3-deoxy-D-arabino-heptonate 7-phosphate => 3-Dehydroquinate. 2-Dehydro-3-deoxy-D-arabino-heptonate 7-phosphate <=> 3-Dehydroquinate + Orthophosphate (R03083, EC 4.2.3.4). Catalysed by 3-dehydroquinate synthase: aroB (KW548_03100).
3) 3-Dehydroquinate => 3-Dehydroshikimate. 3-Dehydroquinate <=> 3-Dehydroshikimate + H2O (R03084, EC 4.2.1.10). Catalysed by 3-dehydroquinate dehydratase II: aroQ (KW548_00775).
4) 3-Dehydroshikimate => Shikimate. Shikimate + NADP+ <=> 3-Dehydroshikimate + NADPH + H+ (R02413, EC 1.1.1.25). Catalysed by shikimate dehydrogenase: aroE (KW548_01725).
5) Shikimate => Shikimate 3-phosphate. ATP + Shikimate <=> ADP + Shikimate 3-phosphate (R02412, EC 2.7.1.71). Catalysed by shikimate kinase: aroK (KW548_03095).
6) Shikimate 3-phosphate => 5-O-(1-Carboxyvinyl)-3-phosphoshikimate. Reaction R03460.
7) 5-O-(1-Carboxyvinyl)-3-phosphoshikimate => Chorismate. 5-O-(1-Carboxyvinyl)-3-phosphoshikimate <=> Chorismate + Orthophosphate (R01714, EC 4.2.3.5). Catalysed by chorismate synthase: aroC (KW548_14335).

## Arginine biosynthesis, glutamate => acetylcitrulline => arginine (module M00845, partly present)
1) L-Glutamate => N-Acetyl-L-glutamate. Reaction R00259 (argA), as in step 1 of module M00028.
2) N-Acetyl-L-glutamate => N-Acetyl-L-glutamate 5-phosphate. Reaction R02649 (argB), as in step 2 of module M00028.
3) N-Acetyl-L-glutamate 5-phosphate => N-Acetyl-L-glutamate 5-semialdehyde. Reaction R03443 (argC), as in step 3 of module M00028.
4) N-Acetyl-L-glutamate 5-semialdehyde => N-Acetylornithine. Reaction R02283 (KW548_03370), as in step 4 of module M00028.
5) N-Acetylornithine + Carbamoyl phosphate => N-Acetyl-L-citrulline. Reaction R07245.
6) N-Acetyl-L-citrulline => L-Citrulline. N-Acetyl-L-citrulline + H2O <=> Acetate + L-Citrulline (R09107, EC 3.5.1.16). Catalysed by acetylornithine deacetylase: argE.
7) L-Citrulline + L-Aspartate => N-(L-Arginino)succinate. ATP + L-Citrulline + L-Aspartate <=> AMP + Diphosphate + N-(L-Arginino)succinate (R01954, EC 6.3.4.5). Catalysed by argininosuccinate synthase: KW548_03030.
8) N-(L-Arginino)succinate => L-Arginine + Fumarate. Reaction R01086.

## Urea cycle (module M00029, partly present)
1) Ammonia => Carbamoyl phosphate. Reaction R00149.
2) Carbamoyl phosphate + L-Ornithine => L-Citrulline. Carbamoyl phosphate + L-Ornithine <=> Orthophosphate + L-Citrulline (R01398, EC 2.1.3.3). Catalysed by ornithine carbamoyltransferase: KW548_03255, KW548_16420.
3) L-Citrulline + L-Aspartate => N-(L-Arginino)succinate. Reaction R01954 (KW548_03030), as in step 7 of module M00845.
4) N-(L-Arginino)succinate => L-Arginine + Fumarate. Reaction R01086.
5) L-Arginine => L-Ornithine + Urea. L-Arginine + H2O <=> L-Ornithine + Urea (R00551, EC 3.5.3.1). Catalysed by arginase: KW548_11725.

## Cysteine biosynthesis, methionine => cysteine (module M00609, partly present)
1) L-Methionine => S-Adenosyl-L-methionine. Orthophosphate + Diphosphate + S-Adenosyl-L-methionine <=> ATP + L-Methionine + H2O (R00177, EC 2.5.1.6). Catalysed by S-adenosylmethionine synthetase: metK (KW548_04035).
2) S-Adenosyl-L-methionine => S-Adenosyl-L-homocysteine. Reaction R10404.
3) S-Adenosyl-L-homocysteine => S-Ribosyl-L-homocysteine. S-Adenosyl-L-homocysteine + H2O <=> S-Ribosyl-L-homocysteine + Adenine (R00194, EC 3.2.2.9). Catalysed by adenosylhomocysteine nucleosidase: mtnN (KW548_15810).
4) S-Ribosyl-L-homocysteine => L-Homocysteine. S-Ribosyl-L-homocysteine <=> (S)-4,5-Dihydroxypentane-2,3-dione + L-Homocysteine (R01291, EC 4.4.1.21). Catalysed by S-ribosylhomocysteine lyase: luxS (KW548_16210).
5) L-Homocysteine => L-Cystathionine. Reaction R10305.
6) L-Cystathionine => L-Cysteine. Reaction R01001.

## Further reactions
* L-Threonine => 2-Oxobutanoate. L-Threonine <=> 2-Oxobutanoate + Ammonia (R00996, EC 4.3.1.19). Catalysed by threonine dehydratase: ilvA (KW548_01885).
* O-Phospho-L-homoserine => L-Threonine. O-Phospho-L-homoserine + H2O <=> L-Threonine + Orthophosphate (R01466, EC 4.2.3.1). Catalysed by threonine synthase: thrC (KW548_15830).
* D-Fructose 1,6-bisphosphate <=> D-Glyceraldehyde 3-phosphate. D-Fructose 1,6-bisphosphate <=> Glycerone phosphate + D-Glyceraldehyde 3-phosphate (R01068, EC 4.1.2.13). Catalysed by fructose-bisphosphate aldolase, class II: fbaA (KW548_04055).
* (R)-2-Methylmalate => 2-Methylmaleate. (R)-2-Methylmalate <=> 2-Methylmaleate + H2O (R03896, EC 4.2.1.35). Catalysed by 3-isopropylmalate/(R)-2-methylmalate dehydratase small subunit: leuD (KW548_16140).
* 2-Methylmaleate => D-erythro-3-Methylmalate. 2-Methylmaleate + H2O <=> D-erythro-3-Methylmalate (R03898, EC 4.2.1.35). Catalysed by 3-isopropylmalate/(R)-2-methylmalate dehydratase small subunit: leuD.
* Prephenate => L-Arogenate. Oxaloacetate + L-Arogenate <=> L-Aspartate + Prephenate (R01731, EC 2.6.1.57). Catalysed by aromatic-amino-acid transaminase: KW548_12340.
* L-Arogenate => L-Phenylalanine. L-Arogenate <=> L-Phenylalanine + H2O + CO2 (R00691, EC 4.2.1.51). Catalysed by chorismate mutase / prephenate dehydratase: pheA.
* D-Ribose 5-phosphate => 5-Phospho-alpha-D-ribose 1-diphosphate. ATP + D-Ribose 5-phosphate <=> AMP + 5-Phospho-alpha-D-ribose 1-diphosphate (R01049, EC 2.7.6.1). Catalysed by ribose-phosphate pyrophosphokinase: KW548_06375.
* L-Aspartate 4-semialdehyde => L-2,4-Diaminobutanoate. L-Glutamate + L-Aspartate 4-semialdehyde <=> 2-Oxoglutarate + L-2,4-Diaminobutanoate (R06977, EC 2.6.1.76). Catalysed by diaminobutyrate-2-oxoglutarate transaminase: KW548_09375.
* 3-Methyl-2-oxobutanoic acid => alpha-Isopropylmalate. alpha-Isopropylmalate + CoA <=> Acetyl-CoA + 3-Methyl-2-oxobutanoic acid + H2O (R01213, EC 2.3.3.13). Catalysed by 2-isopropylmalate synthase: leuA (KW548_16125).
* alpha-Isopropylmalate => (2R,3S)-3-Isopropylmalate. (2R,3S)-3-Isopropylmalate <=> alpha-Isopropylmalate (R10170, EC 4.2.1.33). Catalysed by 3-isopropylmalate/(R)-2-methylmalate dehydratase small subunit: leuD.
* L-Aspartate <=> Oxaloacetate. L-Aspartate + 2-Oxoglutarate <=> Oxaloacetate + L-Glutamate (R00355, EC 2.6.1.1). Catalysed by aspartate aminotransferase: KW548_23860.
* L-Aspartate => L-Asparagine. ATP + L-Aspartate + L-Glutamine + H2O <=> AMP + Diphosphate + L-Asparagine + L-Glutamate (R00578, EC 6.3.5.4). Catalysed by asparagine synthase (glutamine-hydrolysing): asnB (KW548_14755).
* L-Glutamate => L-Glutamine. ATP + L-Glutamate + Ammonia <=> ADP + Orthophosphate + L-Glutamine (R00253, EC 6.3.1.2). Catalysed by glutamine synthetase: glnA (KW548_01655).
* L-Glutamine => L-Glutamate. 2 L-Glutamate + NADP+ <=> L-Glutamine + 2-Oxoglutarate + NADPH + H+ (R00114, EC 1.4.1.13). Catalysed by glutamate synthase (NADPH) large chain: gltB (KW548_04790), gltB (KW548_04800); glutamate synthase (NADPH) small chain: KW548_04785, KW548_04795.
* L-Threonine <=> Glycine. L-Threonine <=> Glycine + Acetaldehyde (R00751, EC 4.1.2.48). Catalysed by threonine aldolase: ltaE (KW548_17275).
* Glycine <=> L-Serine. 5,10-Methylenetetrahydrofolate + Glycine + H2O <=> Tetrahydrofolate + L-Serine (R00945, EC 2.1.2.1). Catalysed by glycine hydroxymethyltransferase: KW548_05640, KW548_22385.
* L-Serine => Pyruvate. L-Serine <=> Pyruvate + Ammonia (R00220, EC 4.3.1.17, 4.3.1.19). Catalysed by L-serine dehydratase: KW548_12295; threonine dehydratase: ilvA.
* 2-Oxoglutarate <=> L-Glutamate. L-Alanine + 2-Oxoglutarate <=> Pyruvate + L-Glutamate (R00258, EC 2.6.1.2). Catalysed by alanine-synthesizing transaminase: KW548_13415.
* (S)-1-Pyrroline-5-carboxylate => L-Proline. L-Proline + NAD+ <=> (S)-1-Pyrroline-5-carboxylate + NADH + H+ (R01248, EC 1.5.1.2). Catalysed by pyrroline-5-carboxylate reductase: proC.
* O-Phospho-L-serine => L-Cysteine. O-Phospho-L-serine + Hydrogen sulfide <=> L-Cysteine + Orthophosphate (R07274, EC 2.5.1.47). Catalysed by cysteine synthase: cysK.
* L-Phenylalanine => L-Tyrosine. Tetrahydrobiopterin + L-Phenylalanine + Oxygen <=> Dihydrobiopterin + L-Tyrosine + H2O (R01795, EC 1.14.16.1). Catalysed by phenylalanine-4-hydroxylase: phhA (KW548_17470).
* L-Histidinol => L-Histidine. L-Histidinol + 2 NAD+ + H2O <=> L-Histidine + 2 NADH + 2 H+ (R01158, EC 1.1.1.23). Catalysed by histidinol dehydrogenase: hisD.
* L-Leucine <=> 4-Methyl-2-oxopentanoate. L-Leucine + 2-Oxoglutarate <=> 4-Methyl-2-oxopentanoate + L-Glutamate (R01090, EC 2.6.1.42). Catalysed by branched-chain amino acid aminotransferase: ilvE.

## Modules complete in this genome
* Valine/isoleucine biosynthesis, pyruvate => valine / 2-oxobutanoate => isoleucine (M00019)
* Serine biosynthesis, glycerate-3P => serine (M00020)
* Cysteine biosynthesis, serine => cysteine (M00021)
* Tryptophan biosynthesis, chorismate => tryptophan (M00023)
* Phenylalanine biosynthesis, chorismate => phenylpyruvate => phenylalanine (M00024)
* Tyrosine biosynthesis, chorismate => HPP => tyrosine (M00025)
* Ornithine biosynthesis, glutamate => ornithine (M00028)
* Citrate cycle, first carbon oxidation, oxaloacetate => 2-oxoglutarate (M00010)
* Glycolysis, core module involving three-carbon compounds (M00002)
* PRPP biosynthesis, ribose-5P => PRPP (M00005)
* Pentose phosphate pathway, non-oxidative phase, fructose-6P => ribose-5P (M00007)
* Proline biosynthesis, glutamate => proline (M00015)
* Lysine biosynthesis, succinyl-DAP pathway, aspartate => lysine (M00016)
* Methionine biosynthesis, aspartate => homoserine => methionine (M00017)
* Threonine biosynthesis, aspartate => homoserine => threonine (M00018)
* Isoleucine biosynthesis, threonine => 2-oxobutanoate => isoleucine (M00570)
